menaquinol-7 biosynthesis in an organism or community that the file does not name
Subsystem of MAG1 (Sahak212/metabolic_models), a genome-scale metabolic model of an organism or community that the file does not name. It holds 3 reactions and 1 gene.

1. rxn04674, EC 2.1.1.163
   S-Adenosyl-L-methionine + Demethylphylloquinone -> H+ + S-Adenosyl-homocysteine + Vitamin K1  (cytosol)
   Genes: gnl_Prokka_MAG1_2_1920625_1921575

2. S-adenosylmethione:2-demthylmenaquinole methyltransferase (menaquinone 8), EC 2.1.1.163
   S-Adenosyl-L-methionine + 2-Demethylmenaquinol 8 -> H+ + S-Adenosyl-homocysteine + Menaquinol 8  (cytosol)
   Genes: gnl_Prokka_MAG1_2_1920625_1921575

3. RXN-9220, EC 2.1.1.163
   S-Adenosyl-L-methionine + 2-[(2E,6E,10E,14E,18E)-3,7,11,15,19,23-hexamethyltetracosa-2,6,10,14,18,22-hexaen-1-yl]naphthalene-1,4-diol -> H+ + S-Adenosyl-homocysteine + Menaquinol6  (cytosol)
   Genes: gnl_Prokka_MAG1_2_1920625_1921575